reduced_model_S18 (LewisLabUCSD/iCHO3K): UBIQUINONE AND OTHER TERPENOID-QUINONE SYNTHESIS
Organism: an organism or community that the file does not name
19 reactions and 7 genes.

1. Sulfide:quinone oxidoreductase, mitochondrial
   2 H+ + ubiquinone-10 + reduced glutathione + hydrosulfide => ubiquinol-10 + s-sulfanylglutathione  (mitochondrion)
   Genes: Sqor

2. Sulfide:quinone oxidoreductase, mitochondrial
   ubiquinone-10 + hydrosulfide + hydrogen cyanide => ubiquinol-10 + thiocyanate  (mitochondrion)
   Genes: Sqor

3. 3,4 Hydroxyphenyl lactate formation, EC 1.1.1.222, 1.1.1.237
   H+ + NADH + 3-(4-hydroxyphenyl)pyruvate => NAD+ + 3 4 hydroxyphenyl lactate c9h9o4  (mitochondrion)
   Genes: Mdh2

4. 4-hydroxycinnamate formation, EC 4.2.1.-
   3 4 hydroxyphenyl lactate c9h9o4 => h2o + 4-Coumarate  (mitochondrion)

5. p-coumaroyl-CoA formation, EC 6.2.1.12
   CoA + atp c10h12n5o13p3 + 4-Coumarate => amp c10h12n5o7p + diphosphate + p coumaroyl coa c30h38n7o18p3s1  (mitochondrion)

6. 4-hydroxybenzoyl-CoA formation
   h2o + CoA + NAD+ + p coumaroyl coa c30h38n7o18p3s1 => acetyl-coa + H+ + NADH + 4 hydroxybenoyl coa c28h36n7o18p3s  (mitochondrion)

7. 4-hydroxybenzoate formation, EC 3.1.2.23
   h2o + 4 hydroxybenoyl coa c28h36n7o18p3s => CoA + H+ + 4-hydroxybenzoate  (mitochondrion)

8. Hydroxybenzoate Decaprenyltransferase, EC 2.5.1.39
   all trans decaprenyl diphosphate + 4-hydroxybenzoate => diphosphate + 3-decaprenyl-4-hydroxybenzoate  (mitochondrion)
   Genes: Coq2

9. Hydroxylation of 3-Decaprenyl-4-hydroxybenzoate (NADPH)
   H+ + o2 + NADPH + 3-decaprenyl-4-hydroxybenzoate => h2o + NADP+ + 3-decaprenyl-4,5-dihdydroxybenzoate  (mitochondrion)
   Genes: Coq6

10. dihydroxydecaprenylbenzoate methyltransferase
   s-adenosyl-l-methionine + 3-decaprenyl-4,5-dihdydroxybenzoate => H+ + s-adenosyl-l-homocysteine + 3-decaprenyl-4-hydroxy-5-methoxybenzoate  (mitochondrion)
   Genes: Coq3

11. 3-Decaprenyl-4-hydroxy-5-methoxybenzoate decarboxylation, EC 4.1.1
   H+ + 3-decaprenyl-4-hydroxy-5-methoxybenzoate => co2 + 2-decaprenyl-6-methoxyphenol  (mitochondrion)

12. Ubiquinone biosynthesis monooxgenase COQ6
   o2 + 2-decaprenyl-6-methoxyphenol => h2o + 2-decaprenyl-6-methoxy-1,4-benzoquinone  (mitochondrion)
   Genes: Coq6

13. Ubiquinone biosynthesis methyltransferase COQ5
   s-adenosyl-l-methionine + 2-decaprenyl-6-methoxy-1,4-benzoquinone => H+ + s-adenosyl-l-homocysteine + 2-decaprenyl-3-methyl-6-methoxy-1,4-benzoquinone  (mitochondrion)
   Genes: Coq5

14. Ubiquinone biosynthesis COQ7
   H+ + o2 + NADPH + 2-decaprenyl-3-methyl-6-methoxy-1,4-benzoquinone => h2o + NADP+ + 2-decaprenyl-3-methyl-5-hydroxy-6-methoxy-1,4-benzoquinone  (mitochondrion)
   Genes: Coq7

15. methyltransferase COQ3
   s-adenosyl-l-methionine + 2-decaprenyl-3-methyl-5-hydroxy-6-methoxy-1,4-benzoquinone => H+ + ubiquinone-10 + s-adenosyl-l-homocysteine  (mitochondrion)
   Genes: Coq3

16. HMR 6907
   3 H+ + o2 + NADPH + 2-decaprenyl-6-methoxyphenol => h2o + NADP+ + 2-methoxy-6-all trans-decaprenyl-2-methoxy-1,4-benzoquinol  (mitochondrion)
   Genes: Coq6

17. 2-Methoxy-6-Polyprenyl-1, 4-Benzoquinol Methylase
   s-adenosyl-l-methionine + 2-methoxy-6-all trans-decaprenyl-2-methoxy-1,4-benzoquinol => H+ + s-adenosyl-l-homocysteine + 6-methoxy-3-methyl-2-all-trans-decaprenyl-1,4-benzoquinol  (mitochondrion)
   Genes: Coq5

18. HMR 6909
   H+ + o2 + NADPH + 6-methoxy-3-methyl-2-all-trans-decaprenyl-1,4-benzoquinol => h2o + NADP+ + 3-demethylubiquinol-10  (mitochondrion)
   Genes: Coq7

19. 3-Demethylubiquinol 3-O-Methyltransferase
   s-adenosyl-l-methionine + 3-demethylubiquinol-10 => 3 H+ + ubiquinol-10 + s-adenosyl-l-homocysteine  (mitochondrion)
   Genes: Coq3